Glycine, serine and threonine metabolism in Ilumatobacter coccineus YM16-304
Subsystem of KBase model GCF_000348785.1, a genome-scale metabolic model of Ilumatobacter coccineus YM16-304. It holds 24 reactions and 38 genes.
The model file names no subsystems; reactions are grouped by the subsystem or pathway that their identifiers have in BiGG, VMH, KEGG or MetaCyc, so a group may be only a fragment of its pathway.

- ATP + L-Aspartate <-> ADP + 4-Phospho-L-aspartate in the cytosol. ATP:L-aspartate 4-phosphotransferase (EC 2.7.2.4), encoded by YM304_RS01625.
- NADPH + H+ + 4-Phospho-L-aspartate -> NADP + Phosphate + L-Aspartate4-semialdehyde in the cytosol. L-Aspartate-4-semialdehyde:NADP+ oxidoreductase (phosphorylating) (EC 1.2.1.11), encoded by YM304_RS20650.
- NAD + L-Homoserine <-> NADH + H+ + L-Aspartate4-semialdehyde in the cytosol. L-Homoserine:NAD+ oxidoreductase (EC 1.1.1.3), encoded by YM304_RS05185.
- NADP + L-Homoserine <-> NADPH + H+ + L-Aspartate4-semialdehyde in the cytosol. L-Homoserine:NADP+ oxidoreductase (EC 1.1.1.3), encoded by YM304_RS05185.
- ATP + Glycerate <-> ADP + H+ + 3-Phosphoglycerate in the cytosol. ATP:(R)-glycerate 3-phosphotransferase (EC 2.7.1.31), encoded by YM304_RS09320 and YM304_RS02485.
- NAD + 3-Phosphoglycerate <-> NADH + H+ + 3-Phosphonooxypyruvate in the cytosol. 3-Phospho-D-glycerate:NAD+ 2-oxidoreductase (EC 1.1.1.95), encoded by YM304_RS21040 and YM304_RS01405 and YM304_RS00730 and YM304_RS06355 and YM304_RS17260 and YM304_RS23265.
- 2-Oxoglutarate + phosphoserine <-> L-Glutamate + 3-Phosphonooxypyruvate in the cytosol. 3-Phosphoserine:2-oxoglutarate aminotransferase (EC 2.6.1.52), encoded by YM304_RS05775.
- ATP + L-Homoserine <-> ADP + H+ + O-Phospho-L-homoserine in the cytosol. ATP:L-homoserine O-phosphotransferase (EC 2.7.1.39), encoded by YM304_RS14520 and YM304_RS09545.
- H2O + O-Phospho-L-homoserine -> Phosphate + L-Threonine in the cytosol. O-phospho-L-homoserine phosphate-lyase (adding water;L-threonine-forming) (EC 4.2.3.1, 4.2.99.2), encoded by YM304_RS13840 and YM304_RS05190.
- L-Threonine -> NH3 + 2-Oxobutyrate in the cytosol. L-threonine ammonia-lyase (2-oxobutanoate-forming) (EC 4.3.1.19), encoded by YM304_RS17095.
- L-Threonine <-> Glycine + Acetaldehyde in the cytosol. L-threonine acetaldehyde-lyase (glycine-forming) (EC 4.1.2.5), encoded by YM304_RS12935.
- H2O + Glycine + 5-10-Methylenetetrahydrofolate <-> L-Serine + Tetrahydrofolate in the cytosol. 5,10-Methylenetetrahydrofolate:glycine hydroxymethyltransferase (EC 2.1.2.1), encoded by YM304_RS05290.
- L-Serine -> NH3 + Pyruvate in the cytosol. L-serine ammonia-lyase (EC 4.2.1.13, 4.3.1.17, 4.3.1.19), encoded by YM304_RS19490.
- Pyruvate + L-Serine <-> L-Alanine + Hydroxypyruvate in the cytosol. L-Serine:pyruvate aminotransferase (EC 2.6.1.51), encoded by YM304_RS03910.
- L-Serine + Indoleglycerol phosphate -> H2O + L-Tryptophan + Glyceraldehyde3-phosphate in the cytosol. L-serine hydro-lyase [adding 1-C-(indol-3-yl)glycerol 3-phosphate; L-tryptophan and glyceraldehyde-3-phosphate-forming] (EC 4.2.1.20), encoded by YM304_RS12180 and YM304_RS12175.
- Tetrahydrofolate + S-Aminomethyldihydrolipoylprotein -> NH3 + 5-10-Methylenetetrahydrofolate + Dihydrolipolprotein in the cytosol. S-aminomethyldihydrolipoylprotein:(6S)-tetrahydrofolate aminomethyltransferase (ammonia-forming) (EC 2.1.2.10), encoded by YM304_RS12895 and YM304_RS12870.
- NAD + Dihydrolipolprotein <-> NADH + H+ + Lipoylprotein in the cytosol. dihydrolipoylprotein:NAD+ oxidoreductase (EC 1.8.1.4), encoded by (YM304_RS14880 and YM304_RS14450) or (YM304_RS12870 and YM304_RS12905) or YM304_RS12870.
- Glycine + H+ + Lipoylprotein -> CO2 + S-Aminomethyldihydrolipoylprotein in the cytosol. glycine:lipoylprotein oxidoreductase (decarboxylating and acceptor-aminomethylating) (EC 1.4.4.2), encoded by YM304_RS12905.
- H2O + phosphoserine -> Phosphate + L-Serine in the cytosol. O-phospho-L-serine phosphohydrolase (EC 3.1.3.3), encoded by YM304_RS12525 and YM304_RS16555 and YM304_RS10645 and YM304_RS11145 and YM304_RS14520 and YM304_RS15590.
- H2O + Cystathionine -> NH3 + L-Cysteine + 2-Oxobutyrate in the cytosol. L-cystathionine cysteine-lyase (deaminating; 2-oxobutanoate-forming) (EC 4.4.1.1), encoded by YM304_RS07525.
- NAD + Choline <-> NADH + H+ + Betaine aldehyde in the cytosol. choline dehydrogenase (EC 1.1.1.1), encoded by YM304_RS12185 and YM304_RS11900.
- H2O + NAD + Betaine aldehyde -> NADH + 2 H+ + BET in the cytosol. p-cumic alcohol:NAD+ oxidoreductase (EC 1.2.1.8), encoded by YM304_RS02440.
- Homocysteine + BET -> L-Methionine + Dimethylglycine in the cytosol. Trimethylaminoacetate:L-homosysteine S-methyltransferase (EC 2.1.1.5), encoded by YM304_RS20955.
- H2O + NADP + Betaine aldehyde -> NADPH + 2 H+ + BET in the cytosol. p-Cumic alcohol:NADP+ oxidoreductase (EC 1.2.1.8), encoded by YM304_RS02440.

Genes: YM304_RS02440, YM304_RS19490, YM304_RS14880, YM304_RS14450, YM304_RS12870, YM304_RS12905, YM304_RS01625, YM304_RS09320, YM304_RS02485, YM304_RS05290, YM304_RS05185, YM304_RS20650, YM304_RS17095, YM304_RS03910, YM304_RS14520, YM304_RS09545, YM304_RS20955, YM304_RS12525, YM304_RS16555, YM304_RS10645, YM304_RS11145, YM304_RS15590, YM304_RS13840, YM304_RS05190, YM304_RS21040, YM304_RS01405, YM304_RS00730, YM304_RS06355, YM304_RS17260, YM304_RS23265, YM304_RS12895, YM304_RS07525, YM304_RS12935, YM304_RS12185, YM304_RS11900, YM304_RS12180, YM304_RS12175, YM304_RS05775